Pathway: Metabolic pathways - Gordonia polyisoprenivorans (part 2 of 9)
KEGG pathway gpo01100
Organism: Gordonia polyisoprenivorans (Prokaryotes > Bacteria > Actinomycetota > Gordonia)
The steps and any description are KEGG's general ones. This genome's genes are matched to them by orthology.

De novo purine biosynthesis, PRPP + glutamine => IMP (module M00048, complete in this genome):
2. 5-Phosphoribosylamine <=> 5'-Phosphoribosylglycinamide. ATP + 5-Phosphoribosylamine + Glycine <=> ADP + Orthophosphate + 5'-Phosphoribosylglycinamide (R04144, EC 6.3.4.13). Catalysed by phosphoribosylamine---glycine ligase: purD (GPOL_c42190).
3. 5'-Phosphoribosylglycinamide <=> 5'-Phosphoribosyl-N-formylglycinamide. 10-Formyltetrahydrofolate + 5'-Phosphoribosylglycinamide <=> Tetrahydrofolate + 5'-Phosphoribosyl-N-formylglycinamide (R04325, EC 2.1.2.2). Catalysed by phosphoribosylglycinamide formyltransferase 1: purN (GPOL_c12050). Alternatively: Formate + ATP + 5'-Phosphoribosylglycinamide <=> ADP + Orthophosphate + 5'-Phosphoribosyl-N-formylglycinamide (R06974, EC 6.3.1.21). Catalysed by phosphoribosylglycinamide formyltransferase 2: purT (GPOL_c43610).
4. 5'-Phosphoribosyl-N-formylglycinamide <=> 2-(Formamido)-N1-(5'-phosphoribosyl)acetamidine. ATP + 5'-Phosphoribosyl-N-formylglycinamide + L-Glutamine + H2O <=> ADP + Orthophosphate + 2-(Formamido)-N1-(5'-phosphoribosyl)acetamidine + L-Glutamate (R04463, EC 6.3.5.3). Catalysed by phosphoribosylformylglycinamidine synthase subunit PurS: purS (GPOL_c42010); phosphoribosylformylglycinamidine synthase subunit PurQ / glutaminase: purQ (GPOL_c42000); phosphoribosylformylglycinamidine synthase subunit PurL: purL (GPOL_c40870).
5. 2-(Formamido)-N1-(5'-phosphoribosyl)acetamidine <=> Aminoimidazole ribotide. ATP + 2-(Formamido)-N1-(5'-phosphoribosyl)acetamidine <=> ADP + Orthophosphate + Aminoimidazole ribotide (R04208, EC 6.3.3.1). Catalysed by phosphoribosylformylglycinamidine cyclo-ligase: purM (GPOL_c40760).
6. Aminoimidazole ribotide <=> 5-Carboxyamino-1-(5-phospho-D-ribosyl)imidazole. ATP + Aminoimidazole ribotide + HCO3- <=> ADP + Orthophosphate + 5-Carboxyamino-1-(5-phospho-D-ribosyl)imidazole (R07404, EC 6.3.4.18). Catalysed by 5-(carboxyamino)imidazole ribonucleotide synthase: purK (GPOL_c17370).
7. 5-Carboxyamino-1-(5-phospho-D-ribosyl)imidazole <=> 1-(5-Phospho-D-ribosyl)-5-amino-4-imidazolecarboxylate (R07405, EC 5.4.99.18). Catalysed by 5-(carboxyamino)imidazole ribonucleotide mutase: purE (GPOL_c17380).
8. 1-(5-Phospho-D-ribosyl)-5-amino-4-imidazolecarboxylate <=> 1-(5'-Phosphoribosyl)-5-amino-4-(N-succinocarboxamide)-imidazole. ATP + 1-(5-Phospho-D-ribosyl)-5-amino-4-imidazolecarboxylate + L-Aspartate <=> ADP + Orthophosphate + 1-(5'-Phosphoribosyl)-5-amino-4-(N-succinocarboxamide)-imidazole (R04591, EC 6.3.2.6). Catalysed by phosphoribosylaminoimidazole-succinocarboxamide synthase: purC (GPOL_c42080).
9. 1-(5'-Phosphoribosyl)-5-amino-4-(N-succinocarboxamide)-imidazole <=> 1-(5'-Phosphoribosyl)-5-amino-4-imidazolecarboxamide. 1-(5'-Phosphoribosyl)-5-amino-4-(N-succinocarboxamide)-imidazole <=> Fumarate + 1-(5'-Phosphoribosyl)-5-amino-4-imidazolecarboxamide (R04559, EC 4.3.2.2). Catalysed by adenylosuccinate lyase: purB (GPOL_c42100).
10. 1-(5'-Phosphoribosyl)-5-amino-4-imidazolecarboxamide <=> 1-(5'-Phosphoribosyl)-5-formamido-4-imidazolecarboxamide. 10-Formyltetrahydrofolate + 1-(5'-Phosphoribosyl)-5-amino-4-imidazolecarboxamide <=> Tetrahydrofolate + 1-(5'-Phosphoribosyl)-5-formamido-4-imidazolecarboxamide (R04560, EC 2.1.2.3). Catalysed by phosphoribosylaminoimidazolecarboxamide formyltransferase / IMP cyclohydrolase: purH (GPOL_c12060).
11. 1-(5'-Phosphoribosyl)-5-formamido-4-imidazolecarboxamide <=> IMP. IMP + H2O <=> 1-(5'-Phosphoribosyl)-5-formamido-4-imidazolecarboxamide (R01127, EC 3.5.4.10). Catalysed by phosphoribosylaminoimidazolecarboxamide formyltransferase / IMP cyclohydrolase: purH.

Pentose phosphate pathway (Pentose phosphate cycle) (module M00004, complete in this genome):
1. beta-D-Glucose 6-phosphate <=> D-Glucono-1,5-lactone 6-phosphate. beta-D-Glucose 6-phosphate + NADP+ <=> D-Glucono-1,5-lactone 6-phosphate + NADPH + H+ (R02736, EC 1.1.1.363, 1.1.1.49). Catalysed by glucose-6-phosphate 1-dehydrogenase: zwf1 (GPOL_c22830), zwf2 (GPOL_c45900). Alternatively: beta-D-Glucose 6-phosphate + NAD+ <=> D-Glucono-1,5-lactone 6-phosphate + NADH + H+ (R10907, EC 1.1.1.363). Catalysed by glucose-6-phosphate 1-dehydrogenase: zwf1, zwf2.
2. D-Glucono-1,5-lactone 6-phosphate <=> 6-Phospho-D-gluconate. D-Glucono-1,5-lactone 6-phosphate + H2O <=> 6-Phospho-D-gluconate (R02035, EC 3.1.1.31). Catalysed by 6-phosphogluconolactonase: pgl (GPOL_c22810); 6-phosphogluconolactonase: GPOL_c44680.
3. 6-Phospho-D-gluconate <=> D-Ribulose 5-phosphate. 6-Phospho-D-gluconate + NADP+ <=> D-Ribulose 5-phosphate + CO2 + NADPH + H+ (R01528, EC 1.1.1.44). Catalysed by 6-phosphogluconate dehydrogenase: GPOL_174p00850, gnD (GPOL_c00030). Alternatively: 6-Phospho-D-gluconate + NAD+ <=> D-Ribulose 5-phosphate + CO2 + NADH + H+ (R10221, EC 1.1.1.343). Catalysed by 6-phosphogluconate dehydrogenase: GPOL_174p00850, gnD.
4. D-Ribulose 5-phosphate <=> D-Xylulose 5-phosphate (R01529, EC 5.1.3.1). Catalysed by ribulose-phosphate 3-epimerase: rpe (GPOL_c22620).
5. From the product of step 3: D-Ribulose 5-phosphate <=> D-Ribose 5-phosphate. D-Ribose 5-phosphate <=> D-Ribulose 5-phosphate (R01056, EC 5.3.1.6). Catalysed by ribose 5-phosphate isomerase B: GPOL_c10040, rpiB (GPOL_c19350).
6. D-Ribose 5-phosphate + D-Xylulose 5-phosphate <=> Sedoheptulose 7-phosphate + D-Glyceraldehyde 3-phosphate. Sedoheptulose 7-phosphate + D-Glyceraldehyde 3-phosphate <=> D-Ribose 5-phosphate + D-Xylulose 5-phosphate (R01641, EC 2.2.1.1). Catalysed by transketolase: tkt (GPOL_c22850).
7. Sedoheptulose 7-phosphate + D-Glyceraldehyde 3-phosphate <=> D-Erythrose 4-phosphate + D-Fructose 6-phosphate (R08575, EC 2.2.1.2). Catalysed by transaldolase: tal (GPOL_c22840).
8. D-Erythrose 4-phosphate + D-Xylulose 5-phosphate <=> D-Fructose 6-phosphate + D-Glyceraldehyde 3-phosphate. D-Fructose 6-phosphate + D-Glyceraldehyde 3-phosphate <=> D-Erythrose 4-phosphate + D-Xylulose 5-phosphate (R01067, EC 2.2.1.1). Catalysed by transketolase: tkt.
9. D-Fructose 6-phosphate <=> alpha-D-Glucose 6-phosphate. alpha-D-Glucose 6-phosphate <=> D-Fructose 6-phosphate (R13199, EC 5.3.1.9). Catalysed by glucose-6-phosphate isomerase: pgi (GPOL_c38430).
10. alpha-D-Glucose 6-phosphate <=> beta-D-Glucose 6-phosphate (R02739, EC 5.1.3.15, 5.3.1.9). Catalysed by glucose-6-phosphate 1-epimerase: GPOL_c21860; glucose-6-phosphate isomerase: pgi.

Valine/isoleucine biosynthesis, pyruvate => valine / 2-oxobutanoate => isoleucine (module M00019, complete in this genome):
1. Pyruvate <=> (S)-2-Acetolactate. (S)-2-Acetolactate + CO2 <=> 2 Pyruvate (R00226, EC 2.2.1.6). Catalysed by acetolactate synthase I/II/III large subunit: GPOL_c23310, ilvB (GPOL_c30150), ilvI (GPOL_c33300), GPOL_c44570; acetolactate synthase I/III small subunit: ilvH (GPOL_c30140).
2. (S)-2-Acetolactate <=> 3-Hydroxy-3-methyl-2-oxobutanoic acid (R05071, EC 1.1.1.86). Catalysed by ketol-acid reductoisomerase: ilvC (GPOL_c30130).
3. 3-Hydroxy-3-methyl-2-oxobutanoic acid => (R)-2,3-Dihydroxy-3-methylbutanoate. (R)-2,3-Dihydroxy-3-methylbutanoate + NADP+ <=> 3-Hydroxy-3-methyl-2-oxobutanoic acid + NADPH + H+ (R04440, EC 1.1.1.86). Catalysed by ketol-acid reductoisomerase: ilvC.
Alternative to steps 2-3: (S)-2-Acetolactate => (R)-2,3-Dihydroxy-3-methylbutanoate. (R)-2,3-Dihydroxy-3-methylbutanoate + NADP+ <=> (S)-2-Acetolactate + NADPH + H+ (R04439, EC 1.1.1.86). Catalysed by ketol-acid reductoisomerase: ilvC.
4. (R)-2,3-Dihydroxy-3-methylbutanoate <=> 3-Methyl-2-oxobutanoic acid. (R)-2,3-Dihydroxy-3-methylbutanoate <=> 3-Methyl-2-oxobutanoic acid + H2O (R04441, EC 4.2.1.9). Catalysed by dihydroxy-acid dehydratase: ilvD1 (GPOL_c24850), ilvD2 (GPOL_c30170).
5. 3-Methyl-2-oxobutanoic acid <=> L-Valine. L-Valine + 2-Oxoglutarate <=> 3-Methyl-2-oxobutanoic acid + L-Glutamate (R01214, EC 2.6.1.42). Catalysed by branched-chain amino acid aminotransferase: ilvE (GPOL_c28300).
6. New starting compound: 2-Oxobutanoate <=> (S)-2-Aceto-2-hydroxybutanoate. Pyruvate + 2-Oxobutanoate <=> (S)-2-Aceto-2-hydroxybutanoate + CO2 (R08648, EC 2.2.1.6). Catalysed by acetolactate synthase I/II/III large subunit: GPOL_c23310, ilvB, ilvI, GPOL_c44570; acetolactate synthase I/III small subunit: ilvH.
7. (S)-2-Aceto-2-hydroxybutanoate <=> (R)-3-Hydroxy-3-methyl-2-oxopentanoate (R05069, EC 1.1.1.86). Catalysed by ketol-acid reductoisomerase: ilvC.
8. (R)-3-Hydroxy-3-methyl-2-oxopentanoate => (R)-2,3-Dihydroxy-3-methylpentanoate. (R)-2,3-Dihydroxy-3-methylpentanoate + NADP+ <=> (R)-3-Hydroxy-3-methyl-2-oxopentanoate + NADPH + H+ (R05068, EC 1.1.1.86). Catalysed by ketol-acid reductoisomerase: ilvC.
9. (R)-2,3-Dihydroxy-3-methylpentanoate <=> (S)-3-Methyl-2-oxopentanoic acid. (R)-2,3-Dihydroxy-3-methylpentanoate <=> (S)-3-Methyl-2-oxopentanoic acid + H2O (R05070, EC 4.2.1.9). Catalysed by dihydroxy-acid dehydratase: ilvD1, ilvD2.
10. (S)-3-Methyl-2-oxopentanoic acid <=> L-Isoleucine. L-Isoleucine + 2-Oxoglutarate <=> (S)-3-Methyl-2-oxopentanoic acid + L-Glutamate (R02199, EC 2.6.1.42). Catalysed by branched-chain amino acid aminotransferase: ilvE.

Glycolysis (Embden-Meyerhof pathway), glucose => pyruvate (module M00001, complete in this genome):
1. alpha-D-Glucose <=> alpha-D-Glucose 6-phosphate. ATP + alpha-D-Glucose <=> ADP + alpha-D-Glucose 6-phosphate (R01786, EC 2.7.1.2). Catalysed by glucokinase: glkA (GPOL_c27990). Alternatively: Polyphosphate + alpha-D-Glucose <=> Polyphosphate + alpha-D-Glucose 6-phosphate (R02189, EC 2.7.1.63). Catalysed by polyphosphate glucokinase: ppgK (GPOL_c21420).
2. alpha-D-Glucose 6-phosphate <=> D-Fructose 6-phosphate. Reaction R13199 (pgi), as in step 9 of module M00004.
3. D-Fructose 6-phosphate <=> D-Fructose 1,6-bisphosphate. ATP + D-Fructose 6-phosphate <=> ADP + D-Fructose 1,6-bisphosphate (R00756, EC 2.7.1.11). Catalysed by 6-phosphofructokinase 2: GPOL_c38350; ATP-dependent phosphofructokinase / diphosphate-dependent phosphofructokinase: pfp (GPOL_c30220).
4. D-Fructose 1,6-bisphosphate <=> Glycerone phosphate + D-Glyceraldehyde 3-phosphate (R01068, EC 4.1.2.13). Catalysed by fructose-bisphosphate aldolase, class II: fba (GPOL_c43890).
5. Glycerone phosphate <=> D-Glyceraldehyde 3-phosphate. D-Glyceraldehyde 3-phosphate <=> Glycerone phosphate (R01015, EC 5.3.1.1). Catalysed by triosephosphate isomerase (TIM): tpiA (GPOL_c22760).
6. D-Glyceraldehyde 3-phosphate <=> 3-Phospho-D-glyceroyl phosphate. D-Glyceraldehyde 3-phosphate + Orthophosphate + NAD+ <=> 3-Phospho-D-glyceroyl phosphate + NADH + H+ (R01061, EC 1.2.1.12). Catalysed by glyceraldehyde 3-phosphate dehydrogenase (phosphorylating): gapA (GPOL_c22740).
7. 3-Phospho-D-glyceroyl phosphate <=> 3-Phospho-D-glycerate. ATP + 3-Phospho-D-glycerate <=> ADP + 3-Phospho-D-glyceroyl phosphate (R01512, EC 2.7.2.3). Catalysed by phosphoglycerate kinase: pgk (GPOL_c22750).
8. 3-Phospho-D-glycerate <=> 2-Phospho-D-glycerate. 2-Phospho-D-glycerate <=> 3-Phospho-D-glycerate (R01518, EC 5.4.2.11). Catalysed by 2,3-bisphosphoglycerate-dependent phosphoglycerate mutase: gpmA (GPOL_c10270).
9. 2-Phospho-D-glycerate <=> Phosphoenolpyruvate. 2-Phospho-D-glycerate <=> Phosphoenolpyruvate + H2O (R00658, EC 4.2.1.11). Catalysed by enolase 1/2/3: eno (GPOL_c14260).
10. Phosphoenolpyruvate <=> Pyruvate. ATP + Pyruvate <=> ADP + Phosphoenolpyruvate (R00200, EC 2.7.1.40). Catalysed by pyruvate kinase: pyk (GPOL_c27000).

Histidine biosynthesis, PRPP => histidine (module M00026, complete in this genome):
1. 5-Phospho-alpha-D-ribose 1-diphosphate <=> 1-(5-Phospho-D-ribosyl)-ATP. 1-(5-Phospho-D-ribosyl)-ATP + Diphosphate <=> ATP + 5-Phospho-alpha-D-ribose 1-diphosphate (R01071, EC 2.4.2.17). Catalysed by ATP phosphoribosyltransferase: hisG (GPOL_c23870).
2. 1-(5-Phospho-D-ribosyl)-ATP <=> Phosphoribosyl-AMP. 1-(5-Phospho-D-ribosyl)-ATP + H2O <=> Phosphoribosyl-AMP + Diphosphate (R04035, EC 3.6.1.31). Catalysed by phosphoribosyl-ATP pyrophosphohydrolase: hisE (GPOL_c23860).
3. Phosphoribosyl-AMP <=> 5-(5-Phospho-D-ribosylaminoformimino)-1-(5-phosphoribosyl)-imidazole-4-carboxamide. Phosphoribosyl-AMP + H2O <=> 5-(5-Phospho-D-ribosylaminoformimino)-1-(5-phosphoribosyl)-imidazole-4-carboxamide (R04037, EC 3.5.4.19). Catalysed by phosphoribosyl-AMP cyclohydrolase: hisI (GPOL_c27100).
4. 5-(5-Phospho-D-ribosylaminoformimino)-1-(5-phosphoribosyl)-imidazole-4-carboxamide <=> N-(5'-Phospho-D-1'-ribulosylformimino)-5-amino-1-(5''-phospho-D-ribosyl)-4-imidazolecarboxamide (R04640, EC 5.3.1.16). Catalysed by phosphoribosyl isomerase A: hisA (GPOL_c27130).
5. N-(5'-Phospho-D-1'-ribulosylformimino)-5-amino-1-(5''-phospho-D-ribosyl)-4-imidazolecarboxamide <=> D-erythro-1-(Imidazol-4-yl)glycerol 3-phosphate. N-(5'-Phospho-D-1'-ribulosylformimino)-5-amino-1-(5''-phospho-D-ribosyl)-4-imidazolecarboxamide + L-Glutamine <=> D-erythro-1-(Imidazol-4-yl)glycerol 3-phosphate + 1-(5'-Phosphoribosyl)-5-amino-4-imidazolecarboxamide + L-Glutamate (R04558, EC 4.3.2.10). Catalysed by imidazole glycerol-phosphate synthase subunit HisF: hisF (GPOL_c27110); imidazole glycerol-phosphate synthase subunit HisH: hisH (GPOL_c27150).
6. D-erythro-1-(Imidazol-4-yl)glycerol 3-phosphate <=> 3-(Imidazol-4-yl)-2-oxopropyl phosphate. D-erythro-1-(Imidazol-4-yl)glycerol 3-phosphate <=> 3-(Imidazol-4-yl)-2-oxopropyl phosphate + H2O (R03457, EC 4.2.1.19). Catalysed by imidazoleglycerol-phosphate dehydratase: hisB (GPOL_c27160).
7. 3-(Imidazol-4-yl)-2-oxopropyl phosphate <=> L-Histidinol phosphate. L-Histidinol phosphate + 2-Oxoglutarate <=> 3-(Imidazol-4-yl)-2-oxopropyl phosphate + L-Glutamate (R03243, EC 2.6.1.9). Catalysed by histidinol-phosphate aminotransferase: GPOL_c23280, hisC1 (GPOL_c27170), hisC2 (GPOL_c28570), GPOL_c44600, GPOL_c47740.
8. L-Histidinol phosphate <=> L-Histidinol. L-Histidinol phosphate + H2O <=> L-Histidinol + Orthophosphate (R03013, EC 3.1.3.15). Catalysed by histidinol-phosphatase: GPOL_c33090.
9. L-Histidinol <=> L-Histidinal. L-Histidinol + NAD+ <=> L-Histidinal + NADH + H+ (R03012, EC 1.1.1.23). Catalysed by histidinol dehydrogenase: hisD (GPOL_c27180).
10. L-Histidinal <=> L-Histidine. L-Histidinal + H2O + NAD+ <=> L-Histidine + NADH + H+ (R01163, EC 1.1.1.23). Catalysed by histidinol dehydrogenase: hisD.

Lysine biosynthesis, succinyl-DAP pathway, aspartate => lysine (module M00016, complete in this genome):
1. L-Aspartate <=> 4-Phospho-L-aspartate. ATP + L-Aspartate <=> ADP + 4-Phospho-L-aspartate (R00480, EC 2.7.2.4). Catalysed by aspartate kinase: ask (GPOL_c06800).
2. 4-Phospho-L-aspartate <=> L-Aspartate 4-semialdehyde. L-Aspartate 4-semialdehyde + Orthophosphate + NADP+ <=> 4-Phospho-L-aspartate + NADPH + H+ (R02291, EC 1.2.1.11). Catalysed by aspartate-semialdehyde dehydrogenase: asd (GPOL_c06810).
3. L-Aspartate 4-semialdehyde <=> (2S,4S)-4-Hydroxy-2,3,4,5-tetrahydrodipicolinate. L-Aspartate 4-semialdehyde + Pyruvate <=> (2S,4S)-4-Hydroxy-2,3,4,5-tetrahydrodipicolinate + H2O (R10147, EC 4.3.3.7). Catalysed by 4-hydroxy-tetrahydrodipicolinate synthase: dapA (GPOL_c20840).
4. (2S,4S)-4-Hydroxy-2,3,4,5-tetrahydrodipicolinate <=> 2,3,4,5-Tetrahydrodipicolinate. 2,3,4,5-Tetrahydrodipicolinate + NAD+ + H2O <=> (2S,4S)-4-Hydroxy-2,3,4,5-tetrahydrodipicolinate + NADH + H+ (R04198, EC 1.17.1.8). Catalysed by 4-hydroxy-tetrahydrodipicolinate reductase: dapB (GPOL_c20650), GPOL_c46170. Alternatively: 2,3,4,5-Tetrahydrodipicolinate + NADP+ + H2O <=> (2S,4S)-4-Hydroxy-2,3,4,5-tetrahydrodipicolinate + NADPH + H+ (R04199, EC 1.17.1.8). Catalysed by 4-hydroxy-tetrahydrodipicolinate reductase: dapB, GPOL_c46170.
5. 2,3,4,5-Tetrahydrodipicolinate <=> N-Succinyl-2-L-amino-6-oxoheptanedioate. Succinyl-CoA + 2,3,4,5-Tetrahydrodipicolinate + H2O <=> CoA + N-Succinyl-2-L-amino-6-oxoheptanedioate (R04365, EC 2.3.1.117). Catalysed by 2,3,4,5-tetrahydropyridine-2,6-dicarboxylate N-succinyltransferase: GPOL_c31140.
6. N-Succinyl-2-L-amino-6-oxoheptanedioate <=> N-Succinyl-LL-2,6-diaminoheptanedioate. N-Succinyl-LL-2,6-diaminoheptanedioate + 2-Oxoglutarate <=> N-Succinyl-2-L-amino-6-oxoheptanedioate + L-Glutamate (R04475, EC 2.6.1.17). Catalysed by acetylornithine/N-succinyldiaminopimelate aminotransferase: argD (GPOL_c26090); N-succinyldiaminopimelate aminotransferase: GPOL_c39900.
7. N-Succinyl-LL-2,6-diaminoheptanedioate <=> LL-2,6-Diaminoheptanedioate. N-Succinyl-LL-2,6-diaminoheptanedioate + H2O <=> Succinate + LL-2,6-Diaminoheptanedioate (R02734, EC 3.5.1.18). Catalysed by succinyl-diaminopimelate desuccinylase: dapE (GPOL_c31110).
8. LL-2,6-Diaminoheptanedioate <=> meso-2,6-Diaminoheptanedioate (R02735, EC 5.1.1.7). Catalysed by diaminopimelate epimerase: dapF (GPOL_c21100).
9. meso-2,6-Diaminoheptanedioate <=> L-Lysine. meso-2,6-Diaminoheptanedioate <=> L-Lysine + CO2 (R00451, EC 4.1.1.20). Catalysed by diaminopimelate decarboxylase: lysA (GPOL_c17890).

Methionine biosynthesis, aspartate => homoserine => methionine (module M00017, complete in this genome):
1. L-Aspartate <=> 4-Phospho-L-aspartate. Reaction R00480 (ask), as in step 1 of module M00016.
2. 4-Phospho-L-aspartate <=> L-Aspartate 4-semialdehyde. Reaction R02291 (asd), as in step 2 of module M00016.
3. L-Aspartate 4-semialdehyde <=> L-Homoserine. L-Homoserine + NAD+ <=> L-Aspartate 4-semialdehyde + NADH + H+ (R01773, EC 1.1.1.3). Catalysed by homoserine dehydrogenase: hom (GPOL_c17900). Alternatively: L-Homoserine + NADP+ <=> L-Aspartate 4-semialdehyde + NADPH + H+ (R01775, EC 1.1.1.3). Catalysed by homoserine dehydrogenase: hom.
4. L-Homoserine <=> O-Succinyl-L-homoserine. Succinyl-CoA + L-Homoserine <=> CoA + O-Succinyl-L-homoserine (R01777, EC 2.3.1.46). Catalysed by homoserine O-acetyltransferase/O-succinyltransferase: metX (GPOL_c16410).
5. O-Succinyl-L-homoserine <=> L-Cystathionine. O-Succinyl-L-homoserine + L-Cysteine <=> L-Cystathionine + Succinate (R03260, EC 2.5.1.48). Catalysed by cystathionine gamma-synthase: metB (GPOL_c15000).
6. From the product of step 3: L-Homoserine <=> O-Phospho-L-homoserine. ATP + L-Homoserine <=> ADP + O-Phospho-L-homoserine (R01771, EC 2.7.1.39). Catalysed by homoserine kinase: thrB (GPOL_c17920).
7. O-Phospho-L-homoserine <=> L-Cystathionine. Reaction R13363. No gene is listed for this step.
8. L-Cystathionine <=> L-Homocysteine. L-Cystathionine + H2O <=> L-Homocysteine + Ammonia + Pyruvate (R01286, EC 4.4.1.13). Catalysed by cysteine-S-conjugate beta-lyase: GPOL_c49650.
9. L-Homocysteine <=> L-Methionine. 5-Methyltetrahydrofolate + L-Homocysteine <=> Tetrahydrofolate + L-Methionine (R00946, EC 2.1.1.13). Catalysed by 5-methyltetrahydrofolate--homocysteine methyltransferase: metH (GPOL_c23820). Alternatively: 5-Methyltetrahydropteroyltri-L-glutamate + L-Homocysteine <=> Tetrahydropteroyltri-L-glutamate + L-Methionine (R04405, EC 2.1.1.14). Catalysed by 5-methyltetrahydropteroyltriglutamate--homocysteine methyltransferase: GPOL_c17160, metE (GPOL_c17170).

Gluconeogenesis, oxaloacetate => fructose-6P (module M00003, complete in this genome):
1. Oxaloacetate <=> Phosphoenolpyruvate. GTP + Oxaloacetate <=> GDP + Phosphoenolpyruvate + CO2 (R00431, EC 4.1.1.32). Catalysed by phosphoenolpyruvate carboxykinase (GTP): pckG (GPOL_c05710). Alternatively: ITP + Oxaloacetate <=> IDP + Phosphoenolpyruvate + CO2 (R00726, EC 4.1.1.32). Catalysed by phosphoenolpyruvate carboxykinase (GTP): pckG.
2. Phosphoenolpyruvate <=> 2-Phospho-D-glycerate. Reaction R00658 (eno), as in step 9 of module M00001.
3. 2-Phospho-D-glycerate <=> 3-Phospho-D-glycerate. Reaction R01518 (gpmA), as in step 8 of module M00001.
4. 3-Phospho-D-glycerate <=> 3-Phospho-D-glyceroyl phosphate. Reaction R01512 (pgk), as in step 7 of module M00001.
5. 3-Phospho-D-glyceroyl phosphate <=> D-Glyceraldehyde 3-phosphate. Reaction R01061 (gapA), as in step 6 of module M00001.
6. D-Glyceraldehyde 3-phosphate <=> Glycerone phosphate. Reaction R01015 (tpiA), as in step 5 of module M00001.
7. Glycerone phosphate + D-Glyceraldehyde 3-phosphate <=> D-Fructose 1,6-bisphosphate. Reaction R01068 (fba), as in step 4 of module M00001.
8. D-Fructose 1,6-bisphosphate <=> D-Fructose 6-phosphate. D-Fructose 1,6-bisphosphate + H2O <=> D-Fructose 6-phosphate + Orthophosphate (R00762, EC 3.1.3.11). Catalysed by fructose-1,6-bisphosphatase II: glpX (GPOL_c15690).

C5 isoprenoid biosynthesis, non-mevalonate pathway (module M00096, complete in this genome):
1. D-Glyceraldehyde 3-phosphate + Pyruvate <=> 1-Deoxy-D-xylulose 5-phosphate. Pyruvate + D-Glyceraldehyde 3-phosphate <=> 1-Deoxy-D-xylulose 5-phosphate + CO2 (R05636, EC 2.2.1.7). Catalysed by 1-deoxy-D-xylulose-5-phosphate synthase: dxs (GPOL_c21550).
2. 1-Deoxy-D-xylulose 5-phosphate <=> 2-C-Methyl-D-erythritol 4-phosphate. 2-C-Methyl-D-erythritol 4-phosphate + NADP+ <=> 1-Deoxy-D-xylulose 5-phosphate + NADPH + H+ (R05688, EC 1.1.1.267). Catalysed by 1-deoxy-D-xylulose-5-phosphate reductoisomerase: dxr (GPOL_c20170).
3. 2-C-Methyl-D-erythritol 4-phosphate <=> 4-(Cytidine 5'-diphospho)-2-C-methyl-D-erythritol. 2-C-Methyl-D-erythritol 4-phosphate + CTP <=> 4-(Cytidine 5'-diphospho)-2-C-methyl-D-erythritol + Diphosphate (R05633, EC 2.7.7.60). Catalysed by 2-C-methyl-D-erythritol 4-phosphate cytidylyltransferase: ispD (GPOL_c09960).
4. 4-(Cytidine 5'-diphospho)-2-C-methyl-D-erythritol <=> 2-Phospho-4-(cytidine 5'-diphospho)-2-C-methyl-D-erythritol. 4-(Cytidine 5'-diphospho)-2-C-methyl-D-erythritol + ATP <=> 2-Phospho-4-(cytidine 5'-diphospho)-2-C-methyl-D-erythritol + ADP (R05634, EC 2.7.1.148). Catalysed by 4-diphosphocytidyl-2-C-methyl-D-erythritol kinase: ispE (GPOL_c13460).
5. 2-Phospho-4-(cytidine 5'-diphospho)-2-C-methyl-D-erythritol <=> 2-C-Methyl-D-erythritol 2,4-cyclodiphosphate. 2-Phospho-4-(cytidine 5'-diphospho)-2-C-methyl-D-erythritol <=> 2-C-Methyl-D-erythritol 2,4-cyclodiphosphate + CMP (R05637, EC 4.6.1.12). Catalysed by 2-C-methyl-D-erythritol 2,4-cyclodiphosphate synthase: ispF (GPOL_c09970).
6. 2-C-Methyl-D-erythritol 2,4-cyclodiphosphate <=> 1-Hydroxy-2-methyl-2-butenyl 4-diphosphate. 2-C-Methyl-D-erythritol 2,4-cyclodiphosphate + 2 Reduced ferredoxin <=> 1-Hydroxy-2-methyl-2-butenyl 4-diphosphate + H2O + 2 Oxidized ferredoxin (R08689, EC 1.17.7.1). Catalysed by (E)-4-hydroxy-3-methylbut-2-enyl-diphosphate synthase: ispG (GPOL_c20190). Alternatively: 1-Hydroxy-2-methyl-2-butenyl 4-diphosphate + H2O + Oxidized flavodoxin <=> 2-C-Methyl-D-erythritol 2,4-cyclodiphosphate + Reduced flavodoxin (R10859, EC 1.17.7.3). Catalysed by (E)-4-hydroxy-3-methylbut-2-enyl-diphosphate synthase: ispG.
7. 1-Hydroxy-2-methyl-2-butenyl 4-diphosphate <=> Isopentenyl diphosphate. 1-Hydroxy-2-methyl-2-butenyl 4-diphosphate + 2 Reduced ferredoxin + 2 H+ <=> Isopentenyl diphosphate + 2 Oxidized ferredoxin + H2O (R05884, EC 1.17.7.4). Catalysed by 4-hydroxy-3-methylbut-2-en-1-yl diphosphate reductase: ispH (GPOL_c15750).
8. Isopentenyl diphosphate <=> Dimethylallyl diphosphate (R01123, EC 5.3.3.2). Catalysed by isopentenyl-diphosphate Delta-isomerase: idi (GPOL_c48270).

Heme biosynthesis, bacteria, glutamyl-tRNA => coproporphyrin III => heme (module M00926, complete in this genome):
1. L-Glutamyl-tRNA(Glu) <=> (S)-4-Amino-5-oxopentanoate. L-Glutamyl-tRNA(Glu) + NADPH + H+ <=> (S)-4-Amino-5-oxopentanoate + tRNA(Glu) + NADP+ (R04109, EC 1.2.1.70). Catalysed by glutamyl-tRNA reductase: hemA (GPOL_c10470).
2. (S)-4-Amino-5-oxopentanoate <=> 5-Aminolevulinate. 5-Aminolevulinate <=> (S)-4-Amino-5-oxopentanoate (R02272, EC 5.4.3.8). Catalysed by glutamate-1-semialdehyde 2,1-aminomutase: hemL (GPOL_c10710), GPOL_c11500.
3. 5-Aminolevulinate <=> Porphobilinogen. 2 5-Aminolevulinate <=> Porphobilinogen + 2 H2O (R00036, EC 4.2.1.24). Catalysed by porphobilinogen synthase: hemB (GPOL_c10500).
4. Porphobilinogen <=> Hydroxymethylbilane. 4 Porphobilinogen + H2O <=> Hydroxymethylbilane + 4 Ammonia (R00084, EC 2.5.1.61). Catalysed by hydroxymethylbilane synthase: hemC (GPOL_c10480).
5. Hydroxymethylbilane <=> Uroporphyrinogen III. Hydroxymethylbilane <=> Uroporphyrinogen III + H2O (R03165, EC 4.2.1.75). Catalysed by uroporphyrinogen-III synthase: hemD (GPOL_c33650); uroporphyrinogen III methyltransferase / synthase: GPOL_c10490.
6. Uroporphyrinogen III <=> Coproporphyrinogen III. Uroporphyrinogen III <=> Coproporphyrinogen III + 4 CO2 (R03197, EC 4.1.1.37). Catalysed by uroporphyrinogen decarboxylase: hemE (GPOL_c21580).
7. Coproporphyrinogen III <=> Coproporphyrin III. Coproporphyrinogen III + 3 Oxygen <=> Coproporphyrin III + 3 Hydrogen peroxide (R04178, EC 1.3.3.15). Catalysed by protoporphyrinogen/coproporphyrinogen III oxidase: hemY (GPOL_c21590).
8. Coproporphyrin III <=> Fe-coproporphyrin III. Fe-coproporphyrin III + 2 H+ <=> Coproporphyrin III + Fe2+ (R11329, EC 4.99.1.9). Catalysed by protoporphyrin/coproporphyrin ferrochelatase: hemH (GPOL_c23420).
9. Fe-coproporphyrin III <=> Heme. Fe-coproporphyrin III + 2 Hydrogen peroxide <=> Heme + 2 CO2 + 4 H2O (R11522, EC 1.3.98.5). Catalysed by hydrogen peroxide-dependent heme synthase: GPOL_c21600.

Deoxyribonucleotide biosynthesis, ADP/GDP/CDP/UDP => dATP/dGTP/dCTP/dUTP (module M00053, complete in this genome):
1. ADP <=> dADP. dADP + Thioredoxin disulfide + H2O <=> Thioredoxin + ADP (R02017, EC 1.17.4.1). Catalysed by ribonucleoside-diphosphate reductase alpha chain: nrdE (GPOL_c30860); ribonucleoside-diphosphate reductase beta chain: GPOL_c05540, nrdF2 (GPOL_c30840).
2. dADP <=> dATP. ATP + dADP <=> ADP + dATP (R01137, EC 2.7.4.6). Catalysed by nucleoside-diphosphate kinase: ndk (GPOL_c19580).
3. New starting compound: GDP <=> dGDP. dGDP + Thioredoxin disulfide + H2O <=> GDP + Thioredoxin (R02019, EC 1.17.4.1). Catalysed by ribonucleoside-diphosphate reductase alpha chain: nrdE; ribonucleoside-diphosphate reductase beta chain: GPOL_c05540, nrdF2.
4. dGDP <=> dGTP. ATP + dGDP <=> ADP + dGTP (R01857, EC 2.7.4.6). Catalysed by nucleoside-diphosphate kinase: ndk.
5. New starting compound: CDP <=> dCDP. dCDP + Thioredoxin disulfide + H2O <=> Thioredoxin + CDP (R02024, EC 1.17.4.1). Catalysed by ribonucleoside-diphosphate reductase alpha chain: nrdE; ribonucleoside-diphosphate reductase beta chain: GPOL_c05540, nrdF2.
6. dCDP <=> dCTP. ATP + dCDP <=> ADP + dCTP (R02326, EC 2.7.4.6). Catalysed by nucleoside-diphosphate kinase: ndk.
7. New starting compound: UDP <=> dUDP. dUDP + Thioredoxin disulfide + H2O <=> Thioredoxin + UDP (R02018, EC 1.17.4.1). Catalysed by ribonucleoside-diphosphate reductase alpha chain: nrdE; ribonucleoside-diphosphate reductase beta chain: GPOL_c05540, nrdF2.
8. dUDP <=> dUTP. ATP + dUDP <=> ADP + dUTP (R02331, EC 2.7.4.6). Catalysed by nucleoside-diphosphate kinase: ndk.

Siroheme biosynthesis, glutamyl-tRNA => siroheme (module M00846, complete in this genome):
1. L-Glutamyl-tRNA(Glu) <=> (S)-4-Amino-5-oxopentanoate. Reaction R04109 (hemA), as in step 1 of module M00926.
2. (S)-4-Amino-5-oxopentanoate <=> 5-Aminolevulinate. Reaction R02272 (hemL, GPOL_c11500), as in step 2 of module M00926.
3. 5-Aminolevulinate <=> Porphobilinogen. Reaction R00036 (hemB), as in step 3 of module M00926.
4. Porphobilinogen <=> Hydroxymethylbilane. Reaction R00084 (hemC), as in step 4 of module M00926.
5. Hydroxymethylbilane <=> Uroporphyrinogen III. Reaction R03165 (hemD, GPOL_c10490), as in step 5 of module M00926.
6. Uroporphyrinogen III <=> Precorrin 2. 2 S-Adenosyl-L-methionine + Uroporphyrinogen III <=> 2 S-Adenosyl-L-homocysteine + Precorrin 2 (R03194, EC 2.1.1.107). Catalysed by uroporphyrin-III C-methyltransferase / precorrin-2 dehydrogenase / sirohydrochlorin ferrochelatase: GPOL_c20410; uroporphyrinogen III methyltransferase / synthase: GPOL_c10490.
7. Precorrin 2 <=> Sirohydrochlorin. Precorrin 2 + NAD+ <=> Sirohydrochlorin + NADH + H+ (R03947, EC 1.3.1.76). Catalysed by uroporphyrin-III C-methyltransferase / precorrin-2 dehydrogenase / sirohydrochlorin ferrochelatase: GPOL_c20410.
8. Sirohydrochlorin <=> Siroheme. Siroheme + 2 H+ <=> Fe2+ + Sirohydrochlorin (R02864, EC 4.99.1.4). Catalysed by uroporphyrin-III C-methyltransferase / precorrin-2 dehydrogenase / sirohydrochlorin ferrochelatase: GPOL_c20410.

Methylcitrate cycle (module M00982, complete in this genome):
1. Oxaloacetate + Propanoyl-CoA <=> 2-Methylcitrate. 2-Methylcitrate + CoA <=> Propanoyl-CoA + Oxaloacetate + H2O (R00931, EC 2.3.3.5). Catalysed by 2-methylcitrate synthase: prpC.
2. 2-Methylcitrate <=> 2-Methyl-trans-aconitate. Reaction R11263. No gene is listed for this step.
3. 2-Methyl-trans-aconitate <=> (Z)-But-2-ene-1,2,3-tricarboxylate. Reaction R11264. No gene is listed for this step.
Alternative to steps 2-3: 2-Methylcitrate <=> (Z)-But-2-ene-1,2,3-tricarboxylate. 2-Methylcitrate <=> (Z)-But-2-ene-1,2,3-tricarboxylate + H2O (R04424, EC 4.2.1.79). Catalysed by 2-methylcitrate dehydratase: prpD (GPOL_c17020).
4. (Z)-But-2-ene-1,2,3-tricarboxylate <=> (2S,3R)-3-Hydroxybutane-1,2,3-tricarboxylate. (2S,3R)-3-Hydroxybutane-1,2,3-tricarboxylate <=> (Z)-But-2-ene-1,2,3-tricarboxylate + H2O (R04425, EC 4.2.1.99). Catalysed by aconitate hydratase A / 2-methylisocitrate dehydratase: acn.
5. (2S,3R)-3-Hydroxybutane-1,2,3-tricarboxylate <=> Succinate. (2S,3R)-3-Hydroxybutane-1,2,3-tricarboxylate <=> Pyruvate + Succinate (R00409, EC 4.1.3.30). Catalysed by isocitrate/methylisocitrate lyase: aceA (GPOL_c09380); methylisocitrate lyase: prpB (GPOL_c17030).
6. Succinate <=> Fumarate. Reaction R02164 (sdhA1, sdhA2, sdhB1, sdhB2, sdhC1, sdhC2, sdhD), as in step 8 of module M00009.
7. Fumarate <=> (S)-Malate. Reaction R01082 (fumA, fumC), as in step 9 of module M00009.
8. (S)-Malate <=> Oxaloacetate. Reaction R00342 (mdh), as in step 10 of module M00009. Alternatively: Reaction R00361 (mqo1, mqo2), as in step 10 of module M00009.

Shikimate pathway, phosphoenolpyruvate + erythrose-4P => chorismate (module M00022, complete in this genome):
1. Phosphoenolpyruvate + D-Erythrose 4-phosphate <=> 2-Dehydro-3-deoxy-D-arabino-heptonate 7-phosphate. Phosphoenolpyruvate + D-Erythrose 4-phosphate + H2O <=> 2-Dehydro-3-deoxy-D-arabino-heptonate 7-phosphate + Orthophosphate (R01826, EC 2.5.1.54). Catalysed by 3-deoxy-7-phosphoheptulonate synthase: aroH1 (GPOL_c15280), aroH2 (GPOL_c27950).
2. 2-Dehydro-3-deoxy-D-arabino-heptonate 7-phosphate <=> 3-Dehydroquinate. 2-Dehydro-3-deoxy-D-arabino-heptonate 7-phosphate <=> 3-Dehydroquinate + Orthophosphate (R03083, EC 4.2.3.4). Catalysed by 3-dehydroquinate synthase: aroB (GPOL_c22360).
3. 3-Dehydroquinate <=> 3-Dehydroshikimate. 3-Dehydroquinate <=> 3-Dehydroshikimate + H2O (R03084, EC 4.2.1.10). Catalysed by 3-dehydroquinate dehydratase II: aroQ (GPOL_c04310).
4. 3-Dehydroshikimate <=> Shikimate. Shikimate + NADP+ <=> 3-Dehydroshikimate + NADPH + H+ (R02413, EC 1.1.1.25). Catalysed by shikimate dehydrogenase: GPOL_174p00590.
5. Shikimate <=> Shikimate 3-phosphate. ATP + Shikimate <=> ADP + Shikimate 3-phosphate (R02412, EC 2.7.1.71). Catalysed by shikimate kinase: aroK (GPOL_c22350).
